Microbial metabolism in diverse environments - Eggerthella lenta
KEGG pathway ele01120
Organism: Eggerthella lenta (Prokaryotes > Bacteria > Actinomycetota > Eggerthella)
Genes are placed on KEGG's reference pathway by orthology. The organism may not use every step.
Class: Pathway map

[Pentose phosphate pathway, non-oxidative phase, fructose-6P => ribose-5P (module M00007, complete in this genome)]
1) D-Fructose 6-phosphate + D-Glyceraldehyde 3-phosphate <=> D-Erythrose 4-phosphate + D-Xylulose 5-phosphate (R01067, EC 2.2.1.1). Catalysed by transketolase: Elen_1997, Elen_1998.
2) D-Erythrose 4-phosphate + D-Fructose 6-phosphate <=> Sedoheptulose 7-phosphate + D-Glyceraldehyde 3-phosphate. Sedoheptulose 7-phosphate + D-Glyceraldehyde 3-phosphate <=> D-Erythrose 4-phosphate + D-Fructose 6-phosphate (R08575, EC 2.2.1.2). Catalysed by transaldolase: Elen_1087.
3) Sedoheptulose 7-phosphate + D-Glyceraldehyde 3-phosphate <=> D-Ribose 5-phosphate + D-Xylulose 5-phosphate (R01641, EC 2.2.1.1). Catalysed by transketolase: Elen_1997, Elen_1998.
4) D-Xylulose 5-phosphate <=> D-Ribulose 5-phosphate. D-Ribulose 5-phosphate <=> D-Xylulose 5-phosphate (R01529, EC 5.1.3.1). Catalysed by ribulose-phosphate 3-epimerase: Elen_1346.
5) D-Ribulose 5-phosphate <=> D-Ribose 5-phosphate. D-Ribose 5-phosphate <=> D-Ribulose 5-phosphate (R01056, EC 5.3.1.6). Catalysed by ribose 5-phosphate isomerase B: Elen_1034.

[Phosphate acetyltransferase-acetate kinase pathway, acetyl-CoA => acetate (module M00579, complete in this genome)]
1) Acetyl-CoA <=> Acetyl phosphate. Acetyl-CoA + Orthophosphate <=> CoA + Acetyl phosphate (R00230, EC 2.3.1.8). Catalysed by phosphate acetyltransferase: Elen_1728.
2) Acetyl phosphate <=> Acetate. ATP + Acetate <=> ADP + Acetyl phosphate (R00315, EC 2.7.2.1). Catalysed by acetate kinase: Elen_1729.

[CAM (Crassulacean acid metabolism), dark (module M00168, complete in this genome)]
1) Phosphoenolpyruvate + CO2 <=> Oxaloacetate. Orthophosphate + Oxaloacetate <=> H2O + Phosphoenolpyruvate + CO2 (R00345, EC 4.1.1.31). Catalysed by phosphoenolpyruvate carboxylase: Elen_2973.
2) Oxaloacetate <=> (S)-Malate. (S)-Malate + NAD+ <=> Oxaloacetate + NADH + H+ (R00342, EC 1.1.1.37). Catalysed by malate dehydrogenase: Elen_1140.

[Reductive pentose phosphate cycle (Calvin cycle) (module M00165, partly present)]
1) CO2 + D-Ribulose 1,5-bisphosphate <=> 3-Phospho-D-glycerate. Reaction R00024. No gene is listed for this step.
2) 3-Phospho-D-glycerate <=> 3-Phospho-D-glyceroyl phosphate. ATP + 3-Phospho-D-glycerate <=> ADP + 3-Phospho-D-glyceroyl phosphate (R01512, EC 2.7.2.3). Catalysed by phosphoglycerate kinase: Elen_1778.
3) 3-Phospho-D-glyceroyl phosphate <=> D-Glyceraldehyde 3-phosphate. D-Glyceraldehyde 3-phosphate + Orthophosphate + NAD+ <=> 3-Phospho-D-glyceroyl phosphate + NADH + H+ (R01061, EC 1.2.1.12). Catalysed by glyceraldehyde 3-phosphate dehydrogenase (phosphorylating): Elen_1779.
4) D-Glyceraldehyde 3-phosphate <=> Glycerone phosphate (R01015, EC 5.3.1.1). Catalysed by triosephosphate isomerase (TIM): Elen_1777.
5) D-Glyceraldehyde 3-phosphate + Glycerone phosphate <=> D-Fructose 1,6-bisphosphate. D-Fructose 1,6-bisphosphate <=> Glycerone phosphate + D-Glyceraldehyde 3-phosphate (R01068, EC 4.1.2.13). Catalysed by fructose-bisphosphate aldolase, class II: Elen_1230; fructose-bisphosphate aldolase / 6-deoxy-5-ketofructose 1-phosphate synthase: Elen_2983.
6) D-Fructose 1,6-bisphosphate <=> D-Fructose 6-phosphate. D-Fructose 1,6-bisphosphate + H2O <=> D-Fructose 6-phosphate + Orthophosphate (R00762, EC 3.1.3.11). Catalysed by fructose-1,6-bisphosphatase III: Elen_1471.
7) D-Fructose 6-phosphate + D-Glyceraldehyde 3-phosphate <=> D-Erythrose 4-phosphate + D-Xylulose 5-phosphate. Reaction R01067 (Elen_1997, Elen_1998), as in step 1 of module M00007.
8) D-Erythrose 4-phosphate + Glycerone phosphate <=> Sedoheptulose 1,7-bisphosphate. Sedoheptulose 1,7-bisphosphate <=> Glycerone phosphate + D-Erythrose 4-phosphate (R01829, EC 4.1.2.13). Catalysed by fructose-bisphosphate aldolase, class II: Elen_1230.
9) From the product of step 7: D-Erythrose 4-phosphate + D-Fructose 6-phosphate <=> Sedoheptulose 7-phosphate + D-Glyceraldehyde 3-phosphate. Reaction R08575 (Elen_1087), as in step 2 of module M00007.
10) From the product of step 8: Sedoheptulose 1,7-bisphosphate <=> Sedoheptulose 7-phosphate. Reaction R01845. No gene is listed for this step.
11) Sedoheptulose 7-phosphate + D-Glyceraldehyde 3-phosphate <=> D-Ribose 5-phosphate + D-Xylulose 5-phosphate. Reaction R01641 (Elen_1997, Elen_1998), as in step 3 of module M00007.
12) D-Ribose 5-phosphate <=> D-Ribulose 5-phosphate. Reaction R01056 (Elen_1034), as in step 5 of module M00007.
13) From the product of step 11: D-Xylulose 5-phosphate <=> D-Ribulose 5-phosphate. Reaction R01529 (Elen_1346), as in step 4 of module M00007.
14) D-Ribulose 5-phosphate <=> D-Ribulose 1,5-bisphosphate. Reaction R01523. No gene is listed for this step.

[Reductive citrate cycle (Arnon-Buchanan cycle) (module M00173, partly present)]
1) Acetyl-CoA <=> Pyruvate. 2 Reduced ferredoxin + Acetyl-CoA + CO2 + 2 H+ <=> 2 Oxidized ferredoxin + Pyruvate + CoA (R01196, EC 1.2.7.1, 1.2.7.11). Catalysed by pyruvate ferredoxin oxidoreductase alpha subunit: Elen_0417; pyruvate ferredoxin oxidoreductase beta subunit: Elen_0418; pyruvate ferredoxin oxidoreductase gamma subunit: Elen_0416; 2-oxoglutarate/2-oxoacid ferredoxin oxidoreductase subunit alpha: Elen_1705; 2-oxoglutarate/2-oxoacid ferredoxin oxidoreductase subunit beta: Elen_1704; pyruvate-ferredoxin/flavodoxin oxidoreductase: Elen_2143. Alternatively: Pyruvate + CoA + Oxidized flavodoxin <=> Acetyl-CoA + CO2 + Reduced flavodoxin (R10866, EC 1.2.8.1). Catalysed by pyruvate-ferredoxin/flavodoxin oxidoreductase: Elen_2143.
2) Pyruvate <=> Phosphoenolpyruvate. ATP + Pyruvate + Orthophosphate <=> AMP + Phosphoenolpyruvate + Diphosphate (R00206, EC 2.7.9.1). Catalysed by pyruvate, orthophosphate dikinase: Elen_1387.
3) Phosphoenolpyruvate <=> Oxaloacetate. Reaction R00345 (Elen_2973), as in step 1 of module M00168.
4) Oxaloacetate <=> (S)-Malate. Reaction R00342 (Elen_1140), as in step 2 of module M00168.
5) (S)-Malate <=> Fumarate. (S)-Malate <=> Fumarate + H2O (R01082, EC 4.2.1.2). Catalysed by fumarate hydratase subunit alpha: Elen_1143; fumarate hydratase subunit beta: Elen_1144.
6) Fumarate <=> Succinate. Reaction R02164 or R00402. No gene is listed for this step.
7) Succinate <=> Succinyl-CoA. Reaction R00405. No gene is listed for this step.
8) Succinyl-CoA <=> 2-Oxoglutarate. 2 Reduced ferredoxin + Succinyl-CoA + CO2 + 2 H+ <=> 2 Oxidized ferredoxin + 2-Oxoglutarate + CoA (R01197, EC 1.2.7.11, 1.2.7.3). Catalysed by 2-oxoglutarate/2-oxoacid ferredoxin oxidoreductase subunit alpha: Elen_1705; 2-oxoglutarate/2-oxoacid ferredoxin oxidoreductase subunit beta: Elen_1704; 2-oxoglutarate ferredoxin oxidoreductase subunit delta: Elen_1706; 2-oxoglutarate ferredoxin oxidoreductase subunit gamma: Elen_1703.
9) 2-Oxoglutarate <=> Isocitrate. Isocitrate + NADP+ <=> 2-Oxoglutarate + CO2 + NADPH + H+ (R00267, EC 1.1.1.42). Catalysed by isocitrate dehydrogenase: Elen_1459.
10) Isocitrate <=> cis-Aconitate. Isocitrate <=> cis-Aconitate + H2O (R01900, EC 4.2.1.3). Catalysed by aconitate hydratase: Elen_2333.
11) cis-Aconitate <=> Citrate. Citrate <=> cis-Aconitate + H2O (R01325, EC 4.2.1.3). Catalysed by aconitate hydratase: Elen_2333.
12) Citrate <=> (3S)-Citryl-CoA. Reaction R01322. No gene is listed for this step.
13) (3S)-Citryl-CoA <=> Oxaloacetate + Acetyl-CoA. Reaction R00354. No gene is listed for this step.

[Pentose phosphate pathway (Pentose phosphate cycle) (module M00004, partly present)]
1) beta-D-Glucose 6-phosphate <=> D-Glucono-1,5-lactone 6-phosphate. Reaction R02736 or R10907. No gene is listed for this step.
2) D-Glucono-1,5-lactone 6-phosphate <=> 6-Phospho-D-gluconate. D-Glucono-1,5-lactone 6-phosphate + H2O <=> 6-Phospho-D-gluconate (R02035, EC 3.1.1.31). Catalysed by 6-phosphogluconolactonase: Elen_2379.
3) 6-Phospho-D-gluconate <=> D-Ribulose 5-phosphate. Reaction R01528 or R10221. No gene is listed for this step.
4) D-Ribulose 5-phosphate <=> D-Xylulose 5-phosphate. Reaction R01529 (Elen_1346), as in step 4 of module M00007.
5) From the product of step 3: D-Ribulose 5-phosphate <=> D-Ribose 5-phosphate. Reaction R01056 (Elen_1034), as in step 5 of module M00007.
6) D-Ribose 5-phosphate + D-Xylulose 5-phosphate <=> Sedoheptulose 7-phosphate + D-Glyceraldehyde 3-phosphate. Reaction R01641 (Elen_1997, Elen_1998), as in step 3 of module M00007.
7) Sedoheptulose 7-phosphate + D-Glyceraldehyde 3-phosphate <=> D-Erythrose 4-phosphate + D-Fructose 6-phosphate. Reaction R08575 (Elen_1087), as in step 2 of module M00007.
8) D-Erythrose 4-phosphate + D-Xylulose 5-phosphate <=> D-Fructose 6-phosphate + D-Glyceraldehyde 3-phosphate. Reaction R01067 (Elen_1997, Elen_1998), as in step 1 of module M00007.
9) D-Fructose 6-phosphate <=> alpha-D-Glucose 6-phosphate. alpha-D-Glucose 6-phosphate <=> D-Fructose 6-phosphate (R13199, EC 5.3.1.9). Catalysed by glucose-6-phosphate isomerase: Elen_0139.
10) alpha-D-Glucose 6-phosphate <=> beta-D-Glucose 6-phosphate (R02739, EC 5.3.1.9). Catalysed by glucose-6-phosphate isomerase: Elen_0139.

[Formaldehyde assimilation, serine pathway (module M00346, partly present)]
1) Glycine <=> L-Serine. 5,10-Methylenetetrahydrofolate + Glycine + H2O <=> Tetrahydrofolate + L-Serine (R00945, EC 2.1.2.1). Catalysed by glycine hydroxymethyltransferase: Elen_1035.
2) L-Serine <=> Hydroxypyruvate. Reaction R00588. No gene is listed for this step.
3) Hydroxypyruvate <=> D-Glycerate. D-Glycerate + NAD+ <=> Hydroxypyruvate + NADH + H+ (R01388, EC 1.1.1.29). Catalysed by glycerate dehydrogenase: Elen_2575.
4) D-Glycerate <=> 2-Phospho-D-glycerate. Reaction R08572. No gene is listed for this step.
5) 2-Phospho-D-glycerate <=> Phosphoenolpyruvate. 2-Phospho-D-glycerate <=> Phosphoenolpyruvate + H2O (R00658, EC 4.2.1.11). Catalysed by enolase 1/2/3: Elen_2794.
6) Phosphoenolpyruvate <=> Oxaloacetate. Reaction R00345 (Elen_2973), as in step 1 of module M00168.
7) Oxaloacetate <=> (S)-Malate. Reaction R00342 (Elen_1140), as in step 2 of module M00168.
8) (S)-Malate <=> L-Malyl-CoA. Reaction R01256. No gene is listed for this step.
9) L-Malyl-CoA <=> Glyoxylate. Reaction R00473. No gene is listed for this step.
10) Glyoxylate <=> Glycine. Reaction R00588. No gene is listed for this step.

[Further reactions]
- Acetyl-CoA <=> Malonyl-CoA. ATP + Acetyl-CoA + HCO3- <=> ADP + Orthophosphate + Malonyl-CoA (R00742, EC 6.4.1.2). Catalysed by acetyl-CoA carboxylase, biotin carboxylase subunit: Elen_0175, Elen_2541; acetyl-CoA carboxylase biotin carboxyl carrier protein: Elen_0176.
- Oxaloacetate + Acetyl-CoA <=> Citrate. Citrate + CoA <=> Acetyl-CoA + H2O + Oxaloacetate (R00351, EC 2.3.3.1, 2.3.3.5). Catalysed by citrate synthase: Elen_0085.
- Isocitrate <=> Oxalosuccinate. Isocitrate + NADP+ <=> Oxalosuccinate + NADPH + H+ (R01899, EC 1.1.1.42). Catalysed by isocitrate dehydrogenase: Elen_1459.
- Oxalosuccinate <=> 2-Oxoglutarate. Oxalosuccinate <=> 2-Oxoglutarate + CO2 (R00268, EC 1.1.1.42). Catalysed by isocitrate dehydrogenase: Elen_1459.
- 2-Oxoglutarate <=> L-Glutamate. L-Glutamate + NADP+ + H2O <=> 2-Oxoglutarate + Ammonia + NADPH + H+ (R00248, EC 1.4.1.13, 1.4.1.4). Catalysed by glutamate dehydrogenase (NADP+): Elen_1801; glutamate synthase (NADPH) small chain: Elen_2781.
- Phenylacetic acid <=> Phenylacetyl-CoA. ATP + Phenylacetic acid + CoA <=> AMP + Diphosphate + Phenylacetyl-CoA (R02539, EC 6.2.1.30). Catalysed by phenylacetate-CoA ligase: Elen_0060, Elen_0409, Elen_1578, Elen_1585.
- Acetate <=> Acetyl-CoA. ATP + Acetate + CoA <=> AMP + Diphosphate + Acetyl-CoA (R00235, EC 6.2.1.1). Catalysed by acetyl-CoA synthetase: Elen_0706, Elen_1701, Elen_1708.
- CO2 <=> Formate. CO2 + Hydrogen <=> Formate (R12754, EC 1.17.98.5). Catalysed by formate dehydrogenase (hydrogenase) / hydrogen-dependent carbon dioxide reductase: Elen_2859.
- Formate + Tetrahydrofolate <=> 10-Formyltetrahydrofolate. Tetrahydrofolate + Formate + ATP <=> ADP + Orthophosphate + 10-Formyltetrahydrofolate (R00943, EC 6.3.4.3). Catalysed by formate--tetrahydrofolate ligase: Elen_2864.
- 10-Formyltetrahydrofolate <=> 5,10-Methenyltetrahydrofolate. 5,10-Methenyltetrahydrofolate + H2O <=> 10-Formyltetrahydrofolate + H+ (R01655, EC 3.5.4.9). Catalysed by methylenetetrahydrofolate dehydrogenase (NADP+) / methenyltetrahydrofolate cyclohydrolase: Elen_2861.
- 5,10-Methenyltetrahydrofolate <=> 5,10-Methylenetetrahydrofolate. 5,10-Methylenetetrahydrofolate + NADP+ <=> 5,10-Methenyltetrahydrofolate + NADPH (R01220, EC 1.5.1.5). Catalysed by methylenetetrahydrofolate dehydrogenase (NADP+) / methenyltetrahydrofolate cyclohydrolase: Elen_2861.
- Fumarate <=> Succinate. Fumarate + Coenzyme M + Coenzyme B <=> Succinate + Coenzyme M 7-mercaptoheptanoylthreonine-phosphate heterodisulfide (R10660, EC 1.3.4.1). Catalysed by fumarate reductase (CoM/CoB) subunit A: Elen_0252.
- (2R)-3-Sulfolactate <=> 3-Sulfopyruvate. (2R)-3-Sulfolactate + NAD+ <=> 3-Sulfopyruvate + NADH + H+ (R07136, EC 1.1.1.37). Catalysed by malate dehydrogenase: Elen_1140.
- D-Glyceraldehyde <=> D-Glycerate. D-Glyceraldehyde + H2O + Oxidized ferredoxin <=> D-Glycerate + H+ + Reduced ferredoxin (R08571, EC 1.2.7.5). Catalysed by aldehyde:ferredoxin oxidoreductase: Elen_2922.
- L-Aspartate <=> 4-Phospho-L-aspartate. ATP + L-Aspartate <=> ADP + 4-Phospho-L-aspartate (R00480, EC 2.7.2.4). Catalysed by aspartate kinase: Elen_2702.
- 4-Phospho-L-aspartate <=> L-Aspartate 4-semialdehyde. L-Aspartate 4-semialdehyde + Orthophosphate + NADP+ <=> 4-Phospho-L-aspartate + NADPH + H+ (R02291, EC 1.2.1.11). Catalysed by aspartate-semialdehyde dehydrogenase: Elen_2701.
- D-Fructose 6-phosphate <=> D-Fructose 1,6-bisphosphate. ATP + D-Fructose 6-phosphate <=> ADP + D-Fructose 1,6-bisphosphate (R00756, EC 2.7.1.11). Catalysed by ATP-dependent phosphofructokinase / diphosphate-dependent phosphofructokinase: Elen_2735.
- Nitrite <=> Nitrate. Nitrite + Acceptor + H2O <=> Nitrate + Reduced acceptor (R00798, EC 1.7.99.-). Catalysed by nitrate reductase (cytochrome): Elen_1739.
- Nitrite <=> Ammonia. Ammonia + 2 H2O + 6 Ferricytochrome c <=> Nitrite + 6 Ferrocytochrome c + 6 H+ (R05712, EC 1.7.2.2). Catalysed by nitrite reductase (cytochrome c-552): Nitrite reductase (cytochrome (Elen_2586).
- (Z)-But-2-ene-1,2,3-tricarboxylate <=> (2S,3R)-3-Hydroxybutane-1,2,3-tricarboxylate. (2S,3R)-3-Hydroxybutane-1,2,3-tricarboxylate <=> (Z)-But-2-ene-1,2,3-tricarboxylate + H2O (R04425, EC 4.2.1.99). Catalysed by aconitate hydratase A / 2-methylisocitrate dehydratase: Elen_2333.
- Acetaldehyde <=> Acetate. Acetaldehyde + NAD+ + H2O <=> Acetate + NADH + H+ (R00710, EC 1.2.1.3). Catalysed by aldehyde dehydrogenase (NAD+): Elen_1838, Elen_2479.
- Glycolate <=> Glyoxylate. Glycolate + NAD+ <=> Glyoxylate + NADH + H+ (R00717, EC 1.1.1.29). Catalysed by glycerate dehydrogenase: Elen_2575.
- Pyruvate <=> Phosphoenolpyruvate. ATP + Pyruvate <=> ADP + Phosphoenolpyruvate (R00200, EC 2.7.1.40). Catalysed by pyruvate kinase: Elen_1115.
- Phosphonoacetaldehyde <=> Acetaldehyde. Phosphonoacetaldehyde + H2O <=> Acetaldehyde + Orthophosphate (R00747, EC 3.11.1.1). Catalysed by phosphonoacetaldehyde hydrolase: Elen_2313.
- L-Glutamate <=> L-Glutamine. 2 L-Glutamate + NADP+ <=> L-Glutamine + 2-Oxoglutarate + NADPH + H+ (R00114, EC 1.4.1.13). Catalysed by glutamate synthase (NADPH) small chain: Elen_2781.
- L-Glutamate <=> 4-Aminobutanoate. L-Glutamate <=> 4-Aminobutanoate + CO2 (R00261, EC 4.1.1.15). Catalysed by glutamate decarboxylase: Elen_0149.
- L-Glutamate <=> L-Glutamyl-tRNA(Glu). tRNA(Glu) + L-Glutamate + ATP <=> L-Glutamyl-tRNA(Glu) + Diphosphate + AMP (R05578, EC 6.1.1.17). Catalysed by glutamyl-tRNA synthetase: Elen_1302.
- L-Glutamyl-tRNA(Glu) <=> (S)-4-Amino-5-oxopentanoate. L-Glutamyl-tRNA(Glu) + NADPH + H+ <=> (S)-4-Amino-5-oxopentanoate + tRNA(Glu) + NADP+ (R04109, EC 1.2.1.70). Catalysed by glutamyl-tRNA reductase: Elen_2071.
- (S)-4-Amino-5-oxopentanoate <=> 5-Aminolevulinate. 5-Aminolevulinate <=> (S)-4-Amino-5-oxopentanoate (R02272, EC 5.4.3.8). Catalysed by glutamate-1-semialdehyde 2,1-aminomutase: Elen_2065.
- 5-Aminolevulinate <=> Porphobilinogen. 2 5-Aminolevulinate <=> Porphobilinogen + 2 H2O (R00036, EC 4.2.1.24). Catalysed by porphobilinogen synthase: Elen_2067.
- Porphobilinogen <=> Hydroxymethylbilane. 4 Porphobilinogen + H2O <=> Hydroxymethylbilane + 4 Ammonia (R00084, EC 2.5.1.61). Catalysed by hydroxymethylbilane synthase: Elen_2070.
- Hydroxymethylbilane <=> Uroporphyrinogen III. Hydroxymethylbilane <=> Uroporphyrinogen III + H2O (R03165, EC 4.2.1.75). Catalysed by uroporphyrinogen III methyltransferase / synthase: Elen_2069.
- Uroporphyrinogen III <=> Precorrin 2. 2 S-Adenosyl-L-methionine + Uroporphyrinogen III <=> 2 S-Adenosyl-L-homocysteine + Precorrin 2 (R03194, EC 2.1.1.107). Catalysed by uroporphyrinogen III methyltransferase / synthase: Elen_2069.
- Isocitrate <=> 2-Oxoglutarate. Isocitrate + NAD+ <=> 2-Oxoglutarate + CO2 + NADH + H+ (R00709, EC 1.1.1.41). Catalysed by isocitrate dehydrogenase (NAD+): Elen_2334.
- 3-Phospho-D-glycerate <=> 3-Phosphonooxypyruvate. 3-Phospho-D-glycerate + NAD+ <=> 3-Phosphonooxypyruvate + NADH + H+ (R01513, EC 1.1.1.95). Catalysed by D-3-phosphoglycerate dehydrogenase / 2-oxoglutarate reductase: Elen_0965, Elen_1873.
- D-Fructose 6-phosphate <=> D-Fructose 1,6-bisphosphate. Diphosphate + D-Fructose 6-phosphate <=> Orthophosphate + D-Fructose 1,6-bisphosphate (R00764, EC 2.7.1.90). Catalysed by ATP-dependent phosphofructokinase / diphosphate-dependent phosphofructokinase: Elen_2735.
- D-Ribose 5-phosphate <=> 5-Phospho-alpha-D-ribose 1-diphosphate. ATP + D-Ribose 5-phosphate <=> AMP + 5-Phospho-alpha-D-ribose 1-diphosphate (R01049, EC 2.7.6.1). Catalysed by ribose-phosphate pyrophosphokinase: Elen_2761.
- L-Serine <=> O-Acetyl-L-serine. L-Serine + Acetyl-CoA <=> O-Acetyl-L-serine + CoA (R00586, EC 2.3.1.30). Catalysed by serine O-acetyltransferase: Elen_2236, Elen_2423.
- Hydrogen sulfide + O-Acetyl-L-serine <=> Acetate + L-Cysteine. O-Acetyl-L-serine + Hydrogen sulfide <=> L-Cysteine + Acetate (R00897, EC 2.5.1.47). Catalysed by cysteine synthase: Elen_2286.
- L-Serine <=> 5,10-Methylenetetrahydromethanopterin. L-Serine + 5,6,7,8-Tetrahydromethanopterin <=> 5,10-Methylenetetrahydromethanopterin + Glycine + H2O (R09099, EC 2.1.2.1). Catalysed by glycine hydroxymethyltransferase: Elen_1035.
- 2-Phospho-D-glycerate <=> 3-Phospho-D-glycerate (R01518, EC 5.4.2.12). Catalysed by 2,3-bisphosphoglycerate-independent phosphoglycerate mutase: Elen_1776.
- alpha-D-Glucose 6-phosphate <=> beta-D-Fructose 6-phosphate (R02740, EC 5.3.1.9). Catalysed by glucose-6-phosphate isomerase: Elen_0139.
- Formate <=> CO2. Formate + NAD+ <=> H+ + CO2 + NADH (R00519, EC 1.17.1.9). Catalysed by formate dehydrogenase major subunit: Elen_1682, Elen_1683; formate dehydrogenase iron-sulfur subunit: Elen_1681; formate dehydrogenase subunit gamma: Elen_1680, Elen_2087.
- L-Aspartate 4-semialdehyde <=> (2S,4S)-4-Hydroxy-2,3,4,5-tetrahydrodipicolinate. L-Aspartate 4-semialdehyde + Pyruvate <=> (2S,4S)-4-Hydroxy-2,3,4,5-tetrahydrodipicolinate + H2O (R10147, EC 4.3.3.7). Catalysed by 4-hydroxy-tetrahydrodipicolinate synthase: Elen_1626, Elen_2150.
- Ammonia <=> L-Glutamine. ATP + L-Glutamate + Ammonia <=> ADP + Orthophosphate + L-Glutamine (R00253, EC 6.3.1.2). Catalysed by glutamine synthetase: Elen_0370, Elen_2016.
- Dimethyl sulfide <=> Dimethyl sulfoxide. Dimethyl sulfide + Menaquinone + H2O <=> Dimethyl sulfoxide + Menaquinol (R09501, EC 1.8.5.3). Catalysed by dimethyl sulfoxide reductase iron-sulfur subunit: Elen_1868, Elen_2373, Elen_2384, Elen_2404; dimethyl sulfoxide reductase membrane subunit: Elen_1867, Elen_2372, Elen_2383, Elen_2403; anaerobic dimethyl sulfoxide reductase subunit A: Elen_1869, Elen_2374, Elen_2385, Elen_2405, Elen_3051; anaerobic dimethyl sulfoxide reductase subunit B: Elen_0423, Elen_0424, Elen_0463, Elen_0464.
- Acrylic acid <=> Acrylamide. Acrylic acid + Ammonia <=> Acrylamide + H2O (R05551, EC 3.5.1.4). Catalysed by amidase: Elen_0762, Elen_2928, Elen_2995.
- Acrylic acid <=> Propanoate (R13556, EC 1.3.-.-). Catalysed by acrylate reductase flavoprotein subunit: Elen_2933.
- 3'-Phosphoadenylyl sulfate <=> Adenylyl sulfate. 3'-Phosphoadenylyl sulfate + H2O <=> Adenylyl sulfate + Orthophosphate (R00508, EC 3.1.3.7). Catalysed by bifunctional oligoribonuclease and PAP phosphatase NrnA: Elen_1808.
- Sulfite <=> Sulfate. Sulfite + Quinone + H2O <=> Sulfate + Hydroquinone (R11487, EC 1.8.5.6). Catalysed by sulfite dehydrogenase (quinone) subunit SoeA: Elen_0501.
- Thiosulfate <=> Sulfite. Thiosulfate + Cyanide ion <=> Sulfite + Thiocyanate (R01931, EC 2.8.1.1). Catalysed by thiosulfate sulfurtransferase: Elen_0207.
- Thiosulfate <=> Hydrogen sulfide. Thiosulfate + Menaquinol <=> Sulfite + Hydrogen sulfide + Menaquinone (R10149, EC 1.8.5.5). Catalysed by thiosulfate reductase / polysulfide reductase chain A: Elen_0442, Elen_0447, Elen_2753, Elen_2919.
- Carbamoyl phosphate <=> Ammonia + CO2. ATP + Ammonia + HCO3- <=> ADP + Carbamoyl phosphate + H2O (R00150, EC 2.7.2.2). Catalysed by carbamate kinase: Elen_0673, Elen_0679, Elen_1947.
- D-Glucose 1-phosphate <=> UDP-glucose. UTP + D-Glucose 1-phosphate <=> Diphosphate + UDP-glucose (R00289, EC 2.7.7.9). Catalysed by UTP--glucose-1-phosphate uridylyltransferase: Elen_2578.
- O-Phospho-L-serine <=> L-Serine. O-Phospho-L-serine + H2O <=> L-Serine + Orthophosphate (R00582, EC 3.1.3.3). Catalysed by phosphoserine / homoserine phosphotransferase: Elen_1446.
- Ethanol <=> Acetaldehyde. Ethanol + NAD+ <=> Acetaldehyde + NADH + H+ (R00754, EC 1.1.1.1). Catalysed by alcohol dehydrogenase: Elen_2478.
- D-Fructose 1-phosphate <=> Glycerone phosphate. D-Fructose 1-phosphate <=> Glycerone phosphate + D-Glyceraldehyde (R02568, EC 4.1.2.13). Catalysed by fructose-bisphosphate aldolase, class II: Elen_1230; fructose-bisphosphate aldolase / 6-deoxy-5-ketofructose 1-phosphate synthase: Elen_2983.
- beta-D-Glucose <=> beta-D-Glucose 6-phosphate. ATP + beta-D-Glucose <=> ADP + beta-D-Glucose 6-phosphate (R01600, EC 2.7.1.2). Catalysed by glucokinase: Elen_2151.
- alpha-D-Glucose <=> alpha-D-Glucose 6-phosphate. ATP + alpha-D-Glucose <=> ADP + alpha-D-Glucose 6-phosphate (R01786, EC 2.7.1.2). Catalysed by glucokinase: Elen_2151.
- L-Homoserine <=> O-Phospho-L-homoserine. ATP + L-Homoserine <=> ADP + O-Phospho-L-homoserine (R01771, EC 2.7.1.39). Catalysed by phosphoserine / homoserine phosphotransferase: Elen_1446.
- O-Phospho-L-homoserine <=> L-Threonine. O-Phospho-L-homoserine + H2O <=> L-Threonine + Orthophosphate (R01466, EC 4.2.3.1). Catalysed by threonine synthase: Elen_0567.
- L-Threonine <=> Glycine. L-Threonine <=> Glycine + Acetaldehyde (R00751, EC 4.1.2.48). Catalysed by threonine aldolase: Elen_2927.
- L-Homoserine <=> L-Aspartate 4-semialdehyde. L-Homoserine + NAD+ <=> L-Aspartate 4-semialdehyde + NADH + H+ (R01773, EC 1.1.1.3). Catalysed by homoserine dehydrogenase: Elen_0280.
- L-Homoserine <=> L-Aspartate 4-semialdehyde. L-Homoserine + NADP+ <=> L-Aspartate 4-semialdehyde + NADPH + H+ (R01775, EC 1.1.1.3). Catalysed by homoserine dehydrogenase: Elen_0280.
- L-Homoserine <=> O-Succinyl-L-homoserine. Succinyl-CoA + L-Homoserine <=> CoA + O-Succinyl-L-homoserine (R01777, EC 2.3.1.46). Catalysed by homoserine O-succinyltransferase/O-acetyltransferase: Elen_0294.
- L-Rhamnulose 1-phosphate <=> (S)-Lactaldehyde + Glycerone phosphate. L-Rhamnulose 1-phosphate <=> Glycerone phosphate + (S)-Lactaldehyde (R02263, EC 4.1.2.19). Catalysed by rhamnulose-1-phosphate aldolase: Elen_1116.
- (S)-Lactate <=> Pyruvate. (S)-Lactate + NAD+ <=> Pyruvate + NADH + H+ (R00703, EC 1.1.1.27). Catalysed by L-lactate dehydrogenase: Elen_2253.
- meso-2,6-Diaminoheptanedioate <=> L-Lysine. meso-2,6-Diaminoheptanedioate <=> L-Lysine + CO2 (R00451, EC 4.1.1.20). Catalysed by diaminopimelate decarboxylase: Elen_0279, Elen_2183.
- 2-Carboxy-2,5-dihydro-5-oxofuran-2-acetate <=> 2-Oxo-2,3-dihydrofuran-5-acetate. 2-Carboxy-2,5-dihydro-5-oxofuran-2-acetate <=> 2-Oxo-2,3-dihydrofuran-5-acetate + CO2 (R03470, EC 4.1.1.44). Catalysed by 4-carboxymuconolactone decarboxylase: Elen_0170.
- D-Allose 6-phosphate <=> D-Allulose 6-phosphate (R09030, EC 5.3.1.6). Catalysed by ribose 5-phosphate isomerase B: Elen_1034.
- 2-Aminoethylphosphonate <=> Phosphonoacetaldehyde. 2-Aminoethylphosphonate + Pyruvate <=> Phosphonoacetaldehyde + L-Alanine (R04152, EC 2.6.1.37). Catalysed by 2-aminoethylphosphonate-pyruvate transaminase: Elen_2312.
- O-Phospho-L-serine <=> 3-Phosphonooxypyruvate. O-Phospho-L-serine + 2-Oxoglutarate <=> 3-Phosphonooxypyruvate + L-Glutamate (R04173, EC 2.6.1.52). Catalysed by phosphoserine aminotransferase: Elen_1324.
- 2,3,4,5-Tetrahydrodipicolinate <=> (2S,4S)-4-Hydroxy-2,3,4,5-tetrahydrodipicolinate. 2,3,4,5-Tetrahydrodipicolinate + NAD+ + H2O <=> (2S,4S)-4-Hydroxy-2,3,4,5-tetrahydrodipicolinate + NADH + H+ (R04198, EC 1.17.1.8). Catalysed by 4-hydroxy-tetrahydrodipicolinate reductase: Elen_0454, Elen_1627.
- 2,3,4,5-Tetrahydrodipicolinate <=> (2S,4S)-4-Hydroxy-2,3,4,5-tetrahydrodipicolinate. 2,3,4,5-Tetrahydrodipicolinate + NADP+ + H2O <=> (2S,4S)-4-Hydroxy-2,3,4,5-tetrahydrodipicolinate + NADPH + H+ (R04199, EC 1.17.1.8). Catalysed by 4-hydroxy-tetrahydrodipicolinate reductase: Elen_0454, Elen_1627.
- N-Succinyl-LL-2,6-diaminoheptanedioate <=> N-Succinyl-2-L-amino-6-oxoheptanedioate. N-Succinyl-LL-2,6-diaminoheptanedioate + 2-Oxoglutarate <=> N-Succinyl-2-L-amino-6-oxoheptanedioate + L-Glutamate (R04475, EC 2.6.1.17). Catalysed by acetylornithine/N-succinyldiaminopimelate aminotransferase: Elen_2341.
- Chloroacetaldehyde <=> Chloroacetic acid. Chloroacetaldehyde + NAD+ + H2O <=> Chloroacetic acid + NADH + H+ (R05286, EC 1.2.1.3). Catalysed by aldehyde dehydrogenase (NAD+): Elen_1838, Elen_2479.
- trans-3-Chloro-2-propene-1-ol <=> trans-3-Chloroallyl aldehyde. trans-3-Chloro-2-propene-1-ol + NAD+ <=> trans-3-Chloroallyl aldehyde + NADH + H+ (R05233, EC 1.1.1.1). Catalysed by alcohol dehydrogenase: Elen_2478.
- trans-3-Chloroallyl aldehyde <=> trans-3-Chloroacrylic acid. trans-3-Chloroallyl aldehyde + H2O <=> trans-3-Chloroacrylic acid + 2 H+ (R05237, EC 1.2.1.3). Catalysed by aldehyde dehydrogenase (NAD+): Elen_1838, Elen_2479.
- cis-3-Chloro-2-propene-1-ol <=> cis-3-Chloroallyl aldehyde. cis-3-Chloro-2-propene-1-ol + NAD+ <=> cis-3-Chloroallyl aldehyde + NADH + H+ (R05234, EC 1.1.1.1). Catalysed by alcohol dehydrogenase: Elen_2478.
- cis-3-Chloroallyl aldehyde <=> cis-3-Chloroacrylic acid. cis-3-Chloroallyl aldehyde + H2O <=> cis-3-Chloroacrylic acid + 2 H+ (R05238, EC 1.2.1.3). Catalysed by aldehyde dehydrogenase (NAD+): Elen_1838, Elen_2479.
- 1-Hydroxymethylnaphthalene <=> 1-Naphthaldehyde. 1-Hydroxymethylnaphthalene + NAD+ <=> 1-Naphthaldehyde + NADH + H+ (R06917, EC 1.1.1.1). Catalysed by alcohol dehydrogenase: Elen_2478.
- (2-Naphthyl)methanol <=> 2-Naphthaldehyde. (2-Naphthyl)methanol + NAD+ <=> 2-Naphthaldehyde + NADH + H+ (R06927, EC 1.1.1.1). Catalysed by alcohol dehydrogenase: Elen_2478.
- 2-Phenylacetamide <=> Phenylacetic acid. 2-Phenylacetamide + H2O <=> Phenylacetic acid + Ammonia (R02540, EC 3.5.1.4). Catalysed by amidase: Elen_0762, Elen_2928, Elen_2995.
- Benzamide <=> Benzoate. Benzamide + H2O <=> Benzoate + Ammonia (R05590, EC 3.5.1.4). Catalysed by amidase: Elen_0762, Elen_2928, Elen_2995.
- 2,4-Diamino-6-nitrotoluene <=> 2,4-Diamino-6-hydroxylaminotoluene (R08034, EC 1.12.99.6, 1.2.7.1). Catalysed by pyruvate ferredoxin oxidoreductase alpha subunit: Elen_0417; pyruvate ferredoxin oxidoreductase beta subunit: Elen_0418; pyruvate ferredoxin oxidoreductase gamma subunit: Elen_0416; hydrogenase small subunit: Elen_1275.

[Modules complete in this genome]
- Pentose phosphate pathway, non-oxidative phase, fructose-6P => ribose-5P (M00007)
- Phosphate acetyltransferase-acetate kinase pathway, acetyl-CoA => acetate (M00579)
- CAM (Crassulacean acid metabolism), dark (M00168)

[Related pathways]
- Glycolysis / Gluconeogenesis; Citrate cycle (TCA cycle); Pentose phosphate pathway; Fructose and mannose metabolism; Purine metabolism; Glycine, serine and threonine metabolism; Lysine biosynthesis; Tyrosine metabolism; Phenylalanine metabolism; Phosphonate and phosphinate metabolism; Pyruvate metabolism; Chloroalkane and chloroalkene degradation; Naphthalene degradation; Glyoxylate and dicarboxylate metabolism; Nitrotoluene degradation; Styrene degradation; Methane metabolism; Carbon fixation by Calvin cycle; Other carbon fixation pathways; Vitamin B6 metabolism; Nicotinate and nicotinamide metabolism; Nitrogen metabolism; Sulfur metabolism
